Transport reactions in Homo sapiens (part 21 of 21)
Subsystem of blankName (saracardoso/Metabolic_Models), a genome-scale metabolic model of Homo sapiens. It holds 4034 reactions and 586 genes.

3905. Transport of 1-Stearoylglycerophosphocholine, Vescicular (MAR11679), EC 3.6.3.44, 3.6.3.1
   1-Stearoylglycerophosphocholine [extracellular] -> 1-Stearoylglycerophosphocholine [cytosol]
   Evidence: PMID 10856719 Closed in the default model.

3906. Transport of 1-Didecanoylglycerophosphoethanolamine (C12:0 Pe) (MAR11613), EC 3.6.3.1
   ATP [cytosol] + H2O [cytosol] + 1-Didecanoylglycerophosphoethanolamine (C12:0 Pe) [cytosol] -> ADP [cytosol] + H+ [cytosol] + Pi [cytosol] + 1-Didecanoylglycerophosphoethanolamine (C12:0 Pe) [extracellular]
   Genes: ATP11A or ATP11C
   Evidence: PMID 25947375

3907. Transport of 1-Didecanoylglycerophosphoethanolamine (C12:0 Pe), Vescicular (MAR11680), EC 3.6.3.44, 3.6.3.1
   1-Didecanoylglycerophosphoethanolamine (C12:0 Pe) [extracellular] -> 1-Didecanoylglycerophosphoethanolamine (C12:0 Pe) [cytosol]
   Evidence: PMID 10856719

3908. Transport of 1-Tridecanoylglycerophosphoethanolamine (C13:0 Pe) (MAR11614), EC 3.6.3.1
   ATP [cytosol] + H2O [cytosol] + 1-Tridecanoylglycerophosphoethanolamine (C13:0 Pe) [cytosol] -> ADP [cytosol] + H+ [cytosol] + Pi [cytosol] + 1-Tridecanoylglycerophosphoethanolamine (C13:0 Pe) [extracellular]
   Genes: ATP11A or ATP11C
   Evidence: PMID 25947375

3909. Transport of 1-Tridecanoylglycerophosphoethanolamine (C13:0 Pe), Vescicular (MAR11681), EC 3.6.3.44, 3.6.3.1
   1-Tridecanoylglycerophosphoethanolamine (C13:0 Pe) [extracellular] -> 1-Tridecanoylglycerophosphoethanolamine (C13:0 Pe) [cytosol]
   Evidence: PMID 10856719

3910. Transport of 1-Myristoylglycerophosphoethanolamine (C14:0 Pe) (MAR11615), EC 3.6.3.1
   ATP [cytosol] + H2O [cytosol] + 1-Myristoylglycerophosphoethanolamine (C14:0 Pe) [cytosol] -> ADP [cytosol] + H+ [cytosol] + Pi [cytosol] + 1-Myristoylglycerophosphoethanolamine (C14:0 Pe) [extracellular]
   Genes: ATP11A or ATP11C
   Evidence: PMID 25947375

3911. Transport of 1-Myristoylglycerophosphoethanolamine (C14:0 Pe), Vescicular (MAR11682), EC 3.6.3.44, 3.6.3.1
   1-Myristoylglycerophosphoethanolamine (C14:0 Pe) [extracellular] -> 1-Myristoylglycerophosphoethanolamine (C14:0 Pe) [cytosol]
   Evidence: PMID 10856719

3912. Transport of 1-Pentadecanoylglycerophosphoethanolamine (C15:0 Pe) (MAR11616), EC 3.6.3.1
   ATP [cytosol] + H2O [cytosol] + 1-Pentadecanoylglycerophosphoethanolamine (C15:0 Pe) [cytosol] -> ADP [cytosol] + H+ [cytosol] + Pi [cytosol] + 1-Pentadecanoylglycerophosphoethanolamine (C15:0 Pe) [extracellular]
   Genes: ATP11A or ATP11C
   Evidence: PMID 25947375

3913. Transport of 1-Pentadecanoylglycerophosphoethanolamine (C15:0 Pe), Vescicular (MAR11683), EC 3.6.3.44, 3.6.3.1
   1-Pentadecanoylglycerophosphoethanolamine (C15:0 Pe) [extracellular] -> 1-Pentadecanoylglycerophosphoethanolamine (C15:0 Pe) [cytosol]
   Evidence: PMID 10856719

3914. Transport of 1-Hexadecenoylglycerophosphoethanolamine (C16:1 Pe, Delta 9) (MAR11617), EC 3.6.3.1
   ATP [cytosol] + H2O [cytosol] + 1-Hexadecenoylglycerophosphoethanolamine (C16:1 Pe, Delta 9) [cytosol] -> ADP [cytosol] + H+ [cytosol] + Pi [cytosol] + 1-Hexadecenoylglycerophosphoethanolamine (C16:1 Pe, Delta 9) [extracellular]
   Genes: ATP11A or ATP11C
   Evidence: PMID 25947375

3915. Transport of 1-Hexadecenoylglycerophosphoethanolamine (C16:1 Pe, Delta 9), Vescicular (MAR11684), EC 3.6.3.44, 3.6.3.1
   1-Hexadecenoylglycerophosphoethanolamine (C16:1 Pe, Delta 9) [extracellular] -> 1-Hexadecenoylglycerophosphoethanolamine (C16:1 Pe, Delta 9) [cytosol]
   Evidence: PMID 10856719

3916. Transport of 1-Heptadecanoylglycerophosphoethanolamine (C17:0 Pe) (MAR11618), EC 3.6.3.1
   ATP [cytosol] + H2O [cytosol] + 1-Heptadecanoylglycerophosphoethanolamine (C17:0 Pe) [cytosol] -> ADP [cytosol] + H+ [cytosol] + Pi [cytosol] + 1-Heptadecanoylglycerophosphoethanolamine (C17:0 Pe) [extracellular]
   Genes: ATP11A or ATP11C
   Evidence: PMID 25947375

3917. Transport of 1-Heptadecanoylglycerophosphoethanolamine (C17:0 Pe), Vescicular (MAR11685), EC 3.6.3.44, 3.6.3.1
   1-Heptadecanoylglycerophosphoethanolamine (C17:0 Pe) [extracellular] -> 1-Heptadecanoylglycerophosphoethanolamine (C17:0 Pe) [cytosol]
   Evidence: PMID 10856719

3918. 1-Eicosatrienoylglycerophosphoethanolamine (Delta 11, 14, 17), Lpe (20:3) (MAR11619), EC 3.6.3.1
   ATP [cytosol] + H2O [cytosol] + 1-Eicosatrienoylglycerophosphoethanolamine (Delta 11, 14, 17), Lpe (20:3) [cytosol] -> ADP [cytosol] + H+ [cytosol] + Pi [cytosol] + 1-Eicosatrienoylglycerophosphoethanolamine (Delta 11, 14, 17), Lpe (20:3) [extracellular]
   Genes: ATP11A or ATP11C
   Evidence: PMID 25947375

3919. 1-Eicosatrienoylglycerophosphoethanolamine (Delta 11, 14, 17), Lpe (20:3), Vescicular (MAR11686), EC 3.6.3.44, 3.6.3.1
   1-Eicosatrienoylglycerophosphoethanolamine (Delta 11, 14, 17), Lpe (20:3) [extracellular] -> 1-Eicosatrienoylglycerophosphoethanolamine (Delta 11, 14, 17), Lpe (20:3) [cytosol]
   Evidence: PMID 10856719

3920. Transport of 1-Docosahexenoylglyceroethanolamine (Delta 4, 7, 10, 13, 16, 19), Lpe (22:6) (MAR11620), EC 3.6.3.1
   ATP [cytosol] + H2O [cytosol] + 1-Docosahexenoylglyceroethanolamine (Delta 4, 7, 10, 13, 16, 19), Lpe (22:6) [cytosol] -> ADP [cytosol] + H+ [cytosol] + Pi [cytosol] + 1-Docosahexenoylglyceroethanolamine (Delta 4, 7, 10, 13, 16, 19), Lpe (22:6) [extracellular]
   Genes: ATP11A or ATP11C
   Evidence: PMID 25947375

3921. Transport of 1-Docosahexenoylglyceroethanolamine (Delta 4, 7, 10, 13, 16, 19), Lpe (22:6), Vescicular (MAR11687), EC 3.6.3.44, 3.6.3.1
   1-Docosahexenoylglyceroethanolamine (Delta 4, 7, 10, 13, 16, 19), Lpe (22:6) [extracellular] -> 1-Docosahexenoylglyceroethanolamine (Delta 4, 7, 10, 13, 16, 19), Lpe (22:6) [cytosol]
   Evidence: PMID 10856719

3922. Transport of 2-Linoleoylglycerophosphoethanolamine (MAR11621), EC 3.6.3.1
   ATP [cytosol] + H2O [cytosol] + 2-Linoleoylglycerophosphoethanolamine [cytosol] -> ADP [cytosol] + H+ [cytosol] + Pi [cytosol] + 2-Linoleoylglycerophosphoethanolamine [extracellular]
   Genes: ATP11A or ATP11C
   Evidence: PMID 25947375

3923. Transport of 2-Linoleoylglycerophosphoethanolamine, Vescicular (MAR11688), EC 3.6.3.44, 3.6.3.1
   2-Linoleoylglycerophosphoethanolamine [extracellular] -> 2-Linoleoylglycerophosphoethanolamine [cytosol]
   Evidence: PMID 10856719

3924. Transport of 1-Arachidonoyl-Sn-Glycero-3-Phosphoethanolamine (MAR11622), EC 3.6.3.1
   ATP [cytosol] + H2O [cytosol] + 1-Arachidonoyl-Sn-Glycero-3-Phosphoethanolamine [cytosol] -> ADP [cytosol] + H+ [cytosol] + Pi [cytosol] + 1-Arachidonoyl-Sn-Glycero-3-Phosphoethanolamine [extracellular]
   Genes: ATP11A or ATP11C
   Evidence: PMID 25947375

3925. Transport of 1-Arachidonoyl-Sn-Glycero-3-Phosphoethanolamine, Vescicular (MAR11689), EC 3.6.3.44, 3.6.3.1
   1-Arachidonoyl-Sn-Glycero-3-Phosphoethanolamine [extracellular] -> 1-Arachidonoyl-Sn-Glycero-3-Phosphoethanolamine [cytosol]
   Evidence: PMID 10856719

3926. Transport of 1-Dihomo-Linolenoylglycerophosphoethanolamine (20:3, Delta 8, 11, 14) (MAR11623), EC 3.6.3.1
   ATP [cytosol] + H2O [cytosol] + 1-Dihomo-Linolenoylglycerophosphoethanolamine (20:3, Delta 8, 11, 14) [cytosol] -> ADP [cytosol] + H+ [cytosol] + Pi [cytosol] + 1-Dihomo-Linolenoylglycerophosphoethanolamine (20:3, Delta 8, 11, 14) [extracellular]
   Genes: ATP11A or ATP11C
   Evidence: PMID 25947375

3927. Transport of 1-Dihomo-Linolenoylglycerophosphoethanolamine (20:3, Delta 8, 11, 14), Vescicular (MAR11690), EC 3.6.3.44, 3.6.3.1
   1-Dihomo-Linolenoylglycerophosphoethanolamine (20:3, Delta 8, 11, 14) [extracellular] -> 1-Dihomo-Linolenoylglycerophosphoethanolamine (20:3, Delta 8, 11, 14) [cytosol]
   Evidence: PMID 10856719

3928. Transport of 1-Linoleoylglycerophosphoethanolamine (Delta 9, 12) (MAR11624), EC 3.6.3.1
   ATP [cytosol] + H2O [cytosol] + 1-Linoleoylglycerophosphoethanolamine (Delta 9,12) [cytosol] -> ADP [cytosol] + H+ [cytosol] + Pi [cytosol] + 1-Linoleoylglycerophosphoethanolamine (Delta 9,12) [extracellular]
   Genes: ATP11A or ATP11C
   Evidence: PMID 25947375

3929. Transport of 1-Linoleoylglycerophosphoethanolamine (Delta 9, 12), Vescicular (MAR11691), EC 3.6.3.44, 3.6.3.1
   1-Linoleoylglycerophosphoethanolamine (Delta 9,12) [extracellular] -> 1-Linoleoylglycerophosphoethanolamine (Delta 9,12) [cytosol]
   Evidence: PMID 10856719

3930. Transport of 1-Palmitoylglycerophosphoethanolamine (MAR11625), EC 3.6.3.1
   ATP [cytosol] + H2O [cytosol] + 1-Palmitoylglycerophosphoethanolamine [cytosol] -> ADP [cytosol] + H+ [cytosol] + Pi [cytosol] + 1-Palmitoylglycerophosphoethanolamine [extracellular]
   Genes: ATP11A or ATP11C
   Evidence: PMID 25947375

3931. Transport of 1-Palmitoylglycerophosphoethanolamine, Vescicular (MAR11693), EC 3.6.3.1
   1-Palmitoylglycerophosphoethanolamine [extracellular] -> 1-Palmitoylglycerophosphoethanolamine [cytosol]
   Evidence: PMID 10856719

3932. Transport of 1-Oleoylglycerophosphoethanolamine (Delta 9) (MAR11626), EC 3.6.3.1
   ATP [cytosol] + H2O [cytosol] + 1-Oleoylglycerophosphoethanolamine (Delta 9) [cytosol] -> ADP [cytosol] + H+ [cytosol] + Pi [cytosol] + 1-Oleoylglycerophosphoethanolamine (Delta 9) [extracellular]
   Genes: ATP11A or ATP11C
   Evidence: PMID 25947375

3933. Transport of 1-Oleoylglycerophosphoethanolamine (Delta 9), Vescicular (MAR11692), EC 3.6.3.1
   1-Oleoylglycerophosphoethanolamine (Delta 9) [extracellular] -> 1-Oleoylglycerophosphoethanolamine (Delta 9) [cytosol]
   Evidence: PMID 10856719

3934. Transport of 1-Palmitoylglycerophosphocholine (MAR11627), EC 3.6.3.44, 3.6.3.1
   ATP [cytosol] + H2O [cytosol] + 1-Palmitoylglycerophosphocholine [cytosol] -> ADP [cytosol] + H+ [cytosol] + Pi [cytosol] + 1-Palmitoylglycerophosphocholine [extracellular]
   Genes: ABCB4 or ATP8B1 or ATP8B2 or ABCA1 or ATP10A
   Evidence: PMID 9070263, 11355874, 25947375 Closed in the default model.

3935. Transport of 1-Palmitoylglycerophosphocholine, Vescicular (MAR11677), EC 3.6.3.44, 3.6.3.1
   1-Palmitoylglycerophosphocholine [extracellular] -> 1-Palmitoylglycerophosphocholine [cytosol]
   Evidence: PMID 10856719 Closed in the default model.

3936. Transport of 1-Stearoylglycerophosphoethanolamine (MAR11628), EC 3.6.3.1
   ATP [cytosol] + H2O [cytosol] + 1-Stearoylglycerophosphoethanolamine [cytosol] -> ADP [cytosol] + H+ [cytosol] + Pi [cytosol] + 1-Stearoylglycerophosphoethanolamine [extracellular]
   Genes: ATP11A or ATP11C
   Evidence: PMID 25947375

3937. Transport of 1-Stearoylglycerophosphoethanolamine, Vescicular (MAR11694), EC 3.6.3.1
   1-Stearoylglycerophosphoethanolamine [extracellular] -> 1-Stearoylglycerophosphoethanolamine [cytosol]
   Evidence: PMID 10856719

3938. Transport of Sphingomyelin (D18:0/24:1) (MAR11630)
   Sm (D18:0/24:1), Sphingomyelin [cytosol] -> Sm (D18:0/24:1), Sphingomyelin [extracellular] Closed in the default model.

3939. Transport of Sphingomyelin (D18:0/24:1) Vescicular Transport (MAR11697), EC 3.6.3.1
   Sm (D18:0/24:1), Sphingomyelin [extracellular] -> Sm (D18:0/24:1), Sphingomyelin [cytosol]
   Evidence: PMID 11581500, 10856719

3940. Transport of Sphingomyelin (D18:0/24:1), Active Transport (MAR11696), EC 3.6.3.44
   ATP [cytosol] + H2O [cytosol] + Sm (D18:0/24:1), Sphingomyelin [cytosol] -> ADP [cytosol] + H+ [cytosol] + Pi [cytosol] + Sm (D18:0/24:1), Sphingomyelin [extracellular]
   Genes: ABCB1 or ABCC1

3941. Transport of Sphingomyelin (D18:1/14:0) (MAR11631)
   Sm (D18:1/14:0), Sphingomyelin [cytosol] -> Sm (D18:1/14:0), Sphingomyelin [extracellular] Closed in the default model.

3942. Transport of Sphingomyelin (D18:1/14:0), Vescicular Transport (MAR11699), EC 3.6.3.1
   Sm (D18:1/14:0), Sphingomyelin [extracellular] -> Sm (D18:1/14:0), Sphingomyelin [cytosol]
   Evidence: PMID 11581500, 10856719

3943. Transport of Sphingomyelin (D18:1/14:0), Active Transport (MAR11698), EC 3.6.3.44
   ATP [cytosol] + H2O [cytosol] + Sm (D18:1/14:0), Sphingomyelin [cytosol] -> ADP [cytosol] + H+ [cytosol] + Pi [cytosol] + Sm (D18:1/14:0), Sphingomyelin [extracellular]
   Genes: ABCB1 or ABCC1

3944. Transport of Sphingomyelin (D18:1/15:0) (MAR11632)
   Sm (D18:1/15:0), Sphingomyelin [cytosol] -> Sm (D18:1/15:0), Sphingomyelin [extracellular] Closed in the default model.

3945. Transport of Sphingomyelin (D18:1/15:0), Vescicular Transport (MAR11701), EC 3.6.3.1
   Sm (D18:1/15:0), Sphingomyelin [extracellular] -> Sm (D18:1/15:0), Sphingomyelin [cytosol]
   Evidence: PMID 11581500, 10856719

3946. Transport of Sphingomyelin (D18:1/15:0), Active Transport (MAR11700), EC 3.6.3.44
   ATP [cytosol] + H2O [cytosol] + Sm (D18:1/15:0), Sphingomyelin [cytosol] -> ADP [cytosol] + H+ [cytosol] + Pi [cytosol] + Sm (D18:1/15:0), Sphingomyelin [extracellular]
   Genes: ABCB1 or ABCC1

3947. Transport of Sphingomyelin (D18:1/16:0) (MAR11633)
   Sm (D18:1/16:0), Sphingomyelin [cytosol] -> Sm (D18:1/16:0), Sphingomyelin [extracellular] Closed in the default model.

3948. Transport of Sphingomyelin (D18:1/16:0), Vescicular Transport (MAR11703), EC 3.6.3.1
   Sm (D18:1/16:0), Sphingomyelin [extracellular] -> Sm (D18:1/16:0), Sphingomyelin [cytosol]
   Evidence: PMID 11581500, 10856719

3949. Transport of Sphingomyelin (D18:1/16:0), Active Transport (MAR11702), EC 3.6.3.44
   ATP [cytosol] + H2O [cytosol] + Sm (D18:1/16:0), Sphingomyelin [cytosol] -> ADP [cytosol] + H+ [cytosol] + Pi [cytosol] + Sm (D18:1/16:0), Sphingomyelin [extracellular]
   Genes: ABCB1 or ABCC1

3950. Transport of Sphingomyelin (D18:1/16:1) (MAR11634)
   Sm (D18:1/16:1), Sphingomyelin [cytosol] -> Sm (D18:1/16:1), Sphingomyelin [extracellular] Closed in the default model.

3951. Transport of Sphingomyelin (D18:1/16:1), Vescicular Transport (MAR11705), EC 3.6.3.1
   Sm (D18:1/16:1), Sphingomyelin [extracellular] -> Sm (D18:1/16:1), Sphingomyelin [cytosol]
   Evidence: PMID 11581500, 10856719

3952. Transport of Sphingomyelin (D18:1/16:1), Active Transport (MAR11704), EC 3.6.3.44
   ATP [cytosol] + H2O [cytosol] + Sm (D18:1/16:1), Sphingomyelin [cytosol] -> ADP [cytosol] + H+ [cytosol] + Pi [cytosol] + Sm (D18:1/16:1), Sphingomyelin [extracellular]
   Genes: ABCB1 or ABCC1

3953. Transport of Sphingomyelin (D18:1/17:0) (MAR11635), EC 2.3.1.13
   Sm (D18:1/17:0), Sphingomyelin [cytosol] -> Sm (D18:1/17:0), Sphingomyelin [extracellular] Closed in the default model.

3954. Transport of Sphingomyelin (D18:1/17:0), Vescicular (MAR11707), EC 3.6.3.1
   Sm (D18:1/17:0), Sphingomyelin [extracellular] -> Sm (D18:1/17:0), Sphingomyelin [cytosol]
   Evidence: PMID 11581500, 10856719

3955. Transport of Sphingomyelin (D18:1/17:0), Active (MAR11706), EC 3.6.3.44
   ATP [cytosol] + H2O [cytosol] + Sm (D18:1/17:0), Sphingomyelin [cytosol] -> ADP [cytosol] + H+ [cytosol] + Pi [cytosol] + Sm (D18:1/17:0), Sphingomyelin [extracellular]
   Genes: ABCB1 or ABCC1

3956. Transport of Sphingomyelin (D18:1/18:0) (MAR11636)
   Sm (D18:1/18:0), Sphingomyelin [cytosol] -> Sm (D18:1/18:0), Sphingomyelin [extracellular] Closed in the default model.

3957. Transport of Sphingomyelin (D18:1/18:0), Vescicular (MAR11709)
   Sm (D18:1/18:0), Sphingomyelin [extracellular] -> Sm (D18:1/18:0), Sphingomyelin [cytosol]
   Evidence: PMID 11581500, 10856719

3958. Transport of Sphingomyelin (D18:1/18:0), Active (MAR11708), EC 3.6.3.44
   ATP [cytosol] + H2O [cytosol] + Sm (D18:1/18:0), Sphingomyelin [cytosol] -> ADP [cytosol] + H+ [cytosol] + Pi [cytosol] + Sm (D18:1/18:0), Sphingomyelin [extracellular]
   Genes: ABCB1 or ABCC1

3959. Transport of Sphingomyelin (D18:1/18:1) (MAR11637)
   Sm (D18:1/18:1), Sphingomyelin [cytosol] -> Sm (D18:1/18:1), Sphingomyelin [extracellular] Closed in the default model.

3960. Transport of Sphingomyelin (D18:1/18:1), Vescicular (MAR11711)
   Sm (D18:1/18:1), Sphingomyelin [extracellular] -> Sm (D18:1/18:1), Sphingomyelin [cytosol]
   Evidence: PMID 11581500, 10856719

3961. Transport of Sphingomyelin (D18:1/18:1), Active (MAR11710), EC 3.6.3.44
   ATP [cytosol] + H2O [cytosol] + Sm (D18:1/18:1), Sphingomyelin [cytosol] -> ADP [cytosol] + H+ [cytosol] + Pi [cytosol] + Sm (D18:1/18:1), Sphingomyelin [extracellular]
   Genes: ABCB1 or ABCC1

3962. Transport of Sphingomyelin (D18:1/20:0) (MAR11638)
   Sm (D18:1/20:0), Sphingomyelin [cytosol] -> Sm (D18:1/20:0), Sphingomyelin [extracellular] Closed in the default model.

3963. Transport of Sphingomyelin (D18:1/20:0), Vescicular (MAR11713)
   Sm (D18:1/20:0), Sphingomyelin [extracellular] -> Sm (D18:1/20:0), Sphingomyelin [cytosol]
   Evidence: PMID 11581500, 10856719

3964. Transport of Sphingomyelin (D18:1/20:0), Active (MAR11712), EC 3.6.3.44
   ATP [cytosol] + H2O [cytosol] + Sm (D18:1/20:0), Sphingomyelin [cytosol] -> ADP [cytosol] + H+ [cytosol] + Pi [cytosol] + Sm (D18:1/20:0), Sphingomyelin [extracellular]
   Genes: ABCB1 or ABCC1

3965. Transport of Sphingomyelin (D18:1/20:1) (MAR11639)
   Sm (D18:1/20:1), Sphingomyelin [cytosol] -> Sm (D18:1/20:1), Sphingomyelin [extracellular] Closed in the default model.

3966. Transport of Sphingomyelin (D18:1/20:1), Vescicular (MAR11715)
   Sm (D18:1/20:1), Sphingomyelin [extracellular] -> Sm (D18:1/20:1), Sphingomyelin [cytosol]
   Evidence: PMID 11581500, 10856719

3967. Transport of Sphingomyelin (D18:1/20:1), Active (MAR11714), EC 3.6.3.44
   ATP [cytosol] + H2O [cytosol] + Sm (D18:1/20:1), Sphingomyelin [cytosol] -> ADP [cytosol] + H+ [cytosol] + Pi [cytosol] + Sm (D18:1/20:1), Sphingomyelin [extracellular]
   Genes: ABCB1 or ABCC1

3968. Transport of Sphingomyelin (D18:1/21:0) (MAR11640)
   Sm (D18:1/21:0), Sphingomyelin [cytosol] -> Sm (D18:1/21:0), Sphingomyelin [extracellular] Closed in the default model.

3969. Transport of Sphingomyelin (D18:1/21:0), Vescicular (MAR11717)
   Sm (D18:1/21:0), Sphingomyelin [extracellular] -> Sm (D18:1/21:0), Sphingomyelin [cytosol]
   Evidence: PMID 11581500, 10856719

3970. Transport of Sphingomyelin (D18:1/21:0), Active (MAR11716), EC 3.6.3.44
   ATP [cytosol] + H2O [cytosol] + Sm (D18:1/21:0), Sphingomyelin [cytosol] -> ADP [cytosol] + H+ [cytosol] + Pi [cytosol] + Sm (D18:1/21:0), Sphingomyelin [extracellular]
   Genes: ABCB1 or ABCC1

3971. Transport of Sphingomyelin (D18:1/22:0) (MAR11641)
   Sm (D18:1/22:0), Sphingomyelin [cytosol] -> Sm (D18:1/22:0), Sphingomyelin [extracellular] Closed in the default model.

3972. Transport of Sphingomyelin (D18:1/22:0), Vescicular Transport (MAR11719)
   Sm (D18:1/22:0), Sphingomyelin [extracellular] -> Sm (D18:1/22:0), Sphingomyelin [cytosol]
   Evidence: PMID 11581500, 10856719

3973. Transport of Sphingomyelin (D18:1/22:0), Active Transport (MAR11718), EC 3.6.3.44
   ATP [cytosol] + H2O [cytosol] + Sm (D18:1/22:0), Sphingomyelin [cytosol] -> ADP [cytosol] + H+ [cytosol] + Pi [cytosol] + Sm (D18:1/22:0), Sphingomyelin [extracellular]
   Genes: ABCB1 or ABCC1

3974. Transport of Sphingomyelin (D18:1/22:1) (MAR11642), EC 2.3.1.13
   Sm (D18:1/22:1), Sphingomyelin [cytosol] -> Sm (D18:1/22:1), Sphingomyelin [extracellular] Closed in the default model.

3975. Transport of Sphingomyelin (D18:1/22:1), Vescicular (MAR11721)
   Sm (D18:1/22:1), Sphingomyelin [extracellular] -> Sm (D18:1/22:1), Sphingomyelin [cytosol]
   Evidence: PMID 11581500, 10856719

3976. Transport of Sphingomyelin (D18:1/22:1), Active (MAR11720), EC 3.6.3.44
   ATP [cytosol] + H2O [cytosol] + Sm (D18:1/22:1), Sphingomyelin [cytosol] -> ADP [cytosol] + H+ [cytosol] + Pi [cytosol] + Sm (D18:1/22:1), Sphingomyelin [extracellular]
   Genes: ABCB1 or ABCC1

3977. Transport of Sphingomyelin (D18:1/23:0) (MAR11643)
   Sm (D18:1/23:0), Sphingomyelin [cytosol] -> Sm (D18:1/23:0), Sphingomyelin [extracellular] Closed in the default model.

3978. Transport of Sphingomyelin (D18:1/23:0), Vescicular (MAR11723)
   Sm (D18:1/23:0), Sphingomyelin [extracellular] -> Sm (D18:1/23:0), Sphingomyelin [cytosol]
   Evidence: PMID 11581500, 10856719

3979. Transport of Sphingomyelin (D18:1/23:0), Active (MAR11722), EC 3.6.3.44
   ATP [cytosol] + H2O [cytosol] + Sm (D18:1/23:0), Sphingomyelin [cytosol] -> ADP [cytosol] + H+ [cytosol] + Pi [cytosol] + Sm (D18:1/23:0), Sphingomyelin [extracellular]
   Genes: ABCB1 or ABCC1

3980. Transport of Sphingomyelin (D18:0/24:0) (MAR11644)
   Sm (D18:0/24:0), Sphingomyelin [cytosol] -> Sm (D18:0/24:0), Sphingomyelin [extracellular] Closed in the default model.

3981. Transport of Sphingomyelin (D18:0/24:0), Vescicular Transport (MAR11725)
   Sm (D18:0/24:0), Sphingomyelin [extracellular] -> Sm (D18:0/24:0), Sphingomyelin [cytosol]
   Evidence: PMID 11581500, 10856719

3982. Transport of Sphingomyelin (D18:0/24:0), Active Transport (MAR11724), EC 3.6.3.44
   ATP [cytosol] + H2O [cytosol] + Sm (D18:0/24:0), Sphingomyelin [cytosol] -> ADP [cytosol] + H+ [cytosol] + Pi [cytosol] + Sm (D18:0/24:0), Sphingomyelin [extracellular]
   Genes: ABCB1 or ABCC1

3983. Transport of Sphingomyelin (D18:0/25:0) (MAR11645)
   Sm (D18:0/25:0), Sphingomyelin [cytosol] -> Sm (D18:0/25:0), Sphingomyelin [extracellular] Closed in the default model.

3984. Transport of Sphingomyelin (D18:0/25:0), Vescicular Transport (MAR11727)
   Sm (D18:0/25:0), Sphingomyelin [extracellular] -> Sm (D18:0/25:0), Sphingomyelin [cytosol]
   Evidence: PMID 11581500, 10856719

3985. Transport of Sphingomyelin (D18:0/25:0), Active Transport (MAR11726), EC 3.6.3.44
   ATP [cytosol] + H2O [cytosol] + Sm (D18:0/25:0), Sphingomyelin [cytosol] -> ADP [cytosol] + H+ [cytosol] + Pi [cytosol] + Sm (D18:0/25:0), Sphingomyelin [extracellular]
   Genes: ABCB1 or ABCC1

3986. Transport of 2-Hydroxy-Isocaproate, Extracellular, Uptake (MAR11728), EC 3.6.3.44
   2-Hydroxy-Isocaproate [extracellular] -> 2-Hydroxy-Isocaproate [cytosol] Closed in the default model.

3987. Transport of 2-Hydroxy-Isocaproate, Extracellular, Secretion (MAR11729)
   2-Hydroxy-Isocaproate [cytosol] -> 2-Hydroxy-Isocaproate [extracellular] Closed in the default model.

3988. Facilitated Diffusion via Aquaporin into Extracellular Space (MAR11775), EC 3.6.3.44
   methylamine [cytosol] <-> methylamine [extracellular]
   Genes: AQP8
   Evidence: PMID 15948717

3989. Transport via Proton Antiport (Ammonium Transporter Rh Type C Or Type B) into Extracellular Space (MAR11803)
   H+ [cytosol] + methylamine [extracellular] -> H+ [extracellular] + methylamine [cytosol]
   Genes: RHBG or RHCG Closed in the default model.

3990. Uptake via Octn2 Transporter into Extracellular Space (MAR11808)
   Na+ [extracellular] + hexadecenoylcarnitine(9) [extracellular] -> hexadecenoylcarnitine(9) [cytosol] + Na+ [cytosol]
   Genes: SLC1A5 or SLC22A5
   Evidence: PMID 9685390, 11306651 Closed in the default model.

3991. Passive Diffusion into Extracellular Space (MAR11948)
   hexadecenoylcarnitine(9) [cytosol] <-> hexadecenoylcarnitine(9) [extracellular]
   Evidence: PMID 26037250

3992. Transport As Vitamin D (MAR11815)
   calcitriol [extracellular] -> calcitriol [cytosol]
   Genes: NPC1L1 or SCARB1 or CD36

3993. Assumed Passive Diffusion into Extracellular Space (MAR11964)
   calcitriol [cytosol] -> calcitriol [extracellular] Closed in the default model.

3994. Transport of Apo B, Extracellular (MAR11986)
   apoB100 [cytosol] -> apoB100 [extracellular] Closed in the default model.

3995. Transport of Apo B, Extracellular (MAR11988)
   apoB100 [extracellular] -> apoB100 [cytosol] Closed in the default model.

3996. Transport of Apo C1, Extracellular (MAR11989)
   apoC1 [cytosol] -> apoC1 [extracellular]

3997. Transport of Apo C1, Extracellular (MAR11991)
   apoC1 [extracellular] -> apoC1 [cytosol] Closed in the default model.

3998. Transport of Apo C2, Extracellular (MAR11992)
   apoC2 [cytosol] -> apoC2 [extracellular] Closed in the default model.

3999. Transport of Apo C2, Extracellular (MAR11994)
   apoC2 [extracellular] -> apoC2 [cytosol] Closed in the default model.

4000. Transport of Apo C3, Extracellular (MAR11995)
   apoC3 [cytosol] -> apoC3 [extracellular] Closed in the default model.

4001. Transport of Apo C3, Extracellular (MAR11997)
   apoC3 [extracellular] -> apoC3 [cytosol] Closed in the default model.

4002. Transport of Apo E, Extracellular (MAR11998)
   apoE [cytosol] -> apoE [extracellular]

4003. Transport of Apo E, Extracellular (MAR12000)
   apoE [extracellular] -> apoE [cytosol] Closed in the default model.

4004. Cholic acid 3-sulfate ABC bile acid transporter (MAR12171)
   ATP [cytosol] + H2O [cytosol] + Cholic acid 3-sulfate [cytosol] -> ADP [cytosol] + H+ [cytosol] + Pi [cytosol] + Cholic acid 3-sulfate [extracellular]
   Genes: ABCC2 or ABCC3 or ABCG2 or ABCC4
   Evidence: PMID 19131563, 25210150 Closed in the default model.

4005. Cholic acid 3-sulfate transport via bicarbonate countertransport (MAR12172)
   HCO3- [cytosol] + Cholic acid 3-sulfate [extracellular] -> HCO3- [extracellular] + Cholic acid 3-sulfate [cytosol]
   Genes: SLCO1B3 or SLCO1B1
   Evidence: PMID 19131563 Closed in the default model.

4006. Deoxycholic acid 3-sulfate ABC bile acid transporter (MAR12195)
   ATP [cytosol] + H2O [cytosol] + Deoxycholic acid 3-sulfate [cytosol] -> ADP [cytosol] + H+ [cytosol] + Pi [cytosol] + Deoxycholic acid 3-sulfate [extracellular]
   Genes: ABCC2 or ABCC3 or ABCG2 or ABCC4
   Evidence: PMID 19131563, 25210150 Closed in the default model.

4007. Deoxycholic acid 3-sulfate transport via bicarbonate countertransport (MAR12196)
   HCO3- [cytosol] + Deoxycholic acid 3-sulfate [extracellular] -> HCO3- [extracellular] + Deoxycholic acid 3-sulfate [cytosol]
   Genes: SLCO1B3 or SLCO1B1
   Evidence: PMID 19131563 Closed in the default model.

4008. Glycocholic acid 3-sulfate ABC bile acid transporter (MAR12234)
   ATP [cytosol] + H2O [cytosol] + Glycocholic acid 3-sulfate [cytosol] -> ADP [cytosol] + H+ [cytosol] + Pi [cytosol] + Glycocholic acid 3-sulfate [extracellular]
   Genes: ABCC2 or ABCC3 or ABCG2 or ABCC4
   Evidence: PMID 19131563, 25210150 Closed in the default model.

4009. Glycocholic acid 3-sulfate transport via bicarbonate countertransport (MAR12235)
   HCO3- [cytosol] + Glycocholic acid 3-sulfate [extracellular] -> HCO3- [extracellular] + Glycocholic acid 3-sulfate [cytosol]
   Genes: SLCO1B3 or SLCO1B1
   Evidence: PMID 19131563 Closed in the default model.

4010. Glycochenodeoxycholic acid 3-sulfate ABC bile acid transporter (MAR12237)
   ATP [cytosol] + H2O [cytosol] + Glycochenodeoxycholic acid 3-sulfate [cytosol] -> ADP [cytosol] + H+ [cytosol] + Pi [cytosol] + Glycochenodeoxycholic acid 3-sulfate [extracellular]
   Genes: ABCC2 or ABCC3 or ABCG2 or ABCC4
   Evidence: PMID 19131563, 25210150 Closed in the default model.

4011. Glycochenodeoxycholic acid 3-sulfate via bicarbonate countertransport (MAR12238)
   HCO3- [cytosol] + Glycochenodeoxycholic acid 3-sulfate [extracellular] -> HCO3- [extracellular] + Glycochenodeoxycholic acid 3-sulfate [cytosol]
   Genes: SLCO1B3 or SLCO1B1
   Evidence: PMID 19131563 Closed in the default model.

4012. Glycodeoxycholic acid 3-sulfate ABC bile acid transporter (MAR12240)
   ATP [cytosol] + H2O [cytosol] + Glycodeoxycholic acid 3-sulfate [cytosol] -> ADP [cytosol] + H+ [cytosol] + Pi [cytosol] + Glycodeoxycholic acid 3-sulfate [extracellular]
   Genes: ABCC2 or ABCC3 or ABCG2 or ABCC4
   Evidence: PMID 19131563, 25210150 Closed in the default model.

4013. Glycodeoxycholic acid 3-sulfate via bicarbonate countertransport (MAR12241)
   HCO3- [cytosol] + Glycodeoxycholic acid 3-sulfate [extracellular] -> HCO3- [extracellular] + Glycodeoxycholic acid 3-sulfate [cytosol]
   Genes: SLCO1B3 or SLCO1B1
   Evidence: PMID 19131563 Closed in the default model.

4014. Glycoursodeoxycholic acid 3-sulfate ABC bile acid transporter (MAR12243)
   ATP [cytosol] + H2O [cytosol] + Glycoursodeoxycholic acid 3-sulfate [cytosol] -> ADP [cytosol] + H+ [cytosol] + Pi [cytosol] + Glycoursodeoxycholic acid 3-sulfate [extracellular]
   Genes: ABCC2 or ABCC3 or ABCG2 or ABCC4
   Evidence: PMID 19131563, 25210150 Closed in the default model.

4015. Glycoursodeoxycholic acid 3-sulfate via bicarbonate countertransport (MAR12244)
   HCO3- [cytosol] + Glycoursodeoxycholic acid 3-sulfate [extracellular] -> HCO3- [extracellular] + Glycoursodeoxycholic acid 3-sulfate [cytosol]
   Genes: SLCO1B3 or SLCO1B1
   Evidence: PMID 19131563 Closed in the default model.

4016. Lithocholic acid 3-sulfate ABC bile acid transporter (MAR12280)
   ATP [cytosol] + H2O [cytosol] + Lithocholic acid 3-sulfate [cytosol] -> ADP [cytosol] + H+ [cytosol] + Pi [cytosol] + Lithocholic acid 3-sulfate [extracellular]
   Genes: ABCC2 or ABCC3 or ABCG2 or ABCC4
   Evidence: PMID 19131563, 25210150 Closed in the default model.

4017. Lithocholic acid 3-sulfate transport via bicarbonate countertransport (MAR12281)
   HCO3- [cytosol] + Lithocholic acid 3-sulfate [extracellular] -> HCO3- [extracellular] + Lithocholic acid 3-sulfate [cytosol]
   Genes: SLCO1B3 or SLCO1B1
   Evidence: PMID 19131563 Closed in the default model.

4018. Taurocholic acid 3-sulfate ABC bile acid transporter (MAR12284)
   ATP [cytosol] + H2O [cytosol] + Taurocholic acid 3-sulfate [cytosol] -> ADP [cytosol] + H+ [cytosol] + Pi [cytosol] + Taurocholic acid 3-sulfate [extracellular]
   Genes: ABCC2 or ABCC3 or ABCG2 or ABCC4
   Evidence: PMID 19131563, 25210150 Closed in the default model.

4019. Taurocholic acid 3-sulfate transport via bicarbonate countertransport (MAR12285)
   HCO3- [cytosol] + Taurocholic acid 3-sulfate [extracellular] -> HCO3- [extracellular] + Taurocholic acid 3-sulfate [cytosol]
   Genes: SLCO1B3 or SLCO1B1
   Evidence: PMID 19131563 Closed in the default model.

4020. Taurochenodeoxycholic acid 3-sulfate ABC bile acid transporter (MAR12287)
   ATP [cytosol] + H2O [cytosol] + Taurochenodeoxycholic acid 3-sulfate [cytosol] -> ADP [cytosol] + H+ [cytosol] + Pi [cytosol] + Taurochenodeoxycholic acid 3-sulfate [extracellular]
   Genes: ABCC2 or ABCC3 or ABCG2 or ABCC4
   Evidence: PMID 19131563, 25210150 Closed in the default model.

4021. Taurochenodeoxycholic acid 3-sulfate transport via bicarbonate countertransport (MAR12288)
   HCO3- [cytosol] + Taurochenodeoxycholic acid 3-sulfate [extracellular] -> HCO3- [extracellular] + Taurochenodeoxycholic acid 3-sulfate [cytosol]
   Genes: SLCO1B3 or SLCO1B1
   Evidence: PMID 19131563 Closed in the default model.

4022. Taurodeoxycholic acid 3-sulfate ABC bile acid transporter (MAR12291)
   ATP [cytosol] + H2O [cytosol] + Taurodeoxycholic acid 3-sulfate [cytosol] -> ADP [cytosol] + H+ [cytosol] + Pi [cytosol] + Taurodeoxycholic acid 3-sulfate [extracellular]
   Genes: ABCC2 or ABCC3 or ABCG2 or ABCC4
   Evidence: PMID 19131563, 25210150 Closed in the default model.

4023. Taurodeoxycholic acid 3-sulfate transport via bicarbonate countertransport (MAR12292)
   HCO3- [cytosol] + Taurodeoxycholic acid 3-sulfate [extracellular] -> HCO3- [extracellular] + Taurodeoxycholic acid 3-sulfate [cytosol]
   Genes: SLCO1B3 or SLCO1B1
   Evidence: PMID 19131563 Closed in the default model.

4024. Tauroursodeoxycholic acid 3-sulfate ABC bile acid transporter (MAR12297)
   ATP [cytosol] + H2O [cytosol] + Tauroursodeoxycholic acid 3-sulfate [cytosol] -> ADP [cytosol] + H+ [cytosol] + Pi [cytosol] + Tauroursodeoxycholic acid 3-sulfate [extracellular]
   Genes: ABCC2 or ABCC3 or ABCG2 or ABCC4
   Evidence: PMID 19131563, 25210150 Closed in the default model.

4025. Tauroursodeoxycholic acid 3-sulfate transport via bicarbonate countertransport (MAR12298)
   HCO3- [cytosol] + Tauroursodeoxycholic acid 3-sulfate [extracellular] -> HCO3- [extracellular] + Tauroursodeoxycholic acid 3-sulfate [cytosol]
   Genes: SLCO1B3 or SLCO1B1
   Evidence: PMID 19131563 Closed in the default model.

4026. MAR10082
   ATP [cytosol] + H2O [cytosol] + omega-muricholic acid [cytosol] -> ADP [cytosol] + H+ [cytosol] + Pi [cytosol] + omega-muricholic acid [extracellular]
   Genes: ABCB11 or ABCC3
   Evidence: PMID 17404808, 19498215 Closed in the default model.

4027. MAR10118
   2 Na+ [extracellular] + omega-muricholic acid [extracellular] -> 2 Na+ [cytosol] + omega-muricholic acid [cytosol]
   Genes: SLC10A1
   Evidence: PMID 17404808, 19498215 Closed in the default model.

4028. MAR10103
   ATP [cytosol] + H2O [cytosol] + hyocholic acid [cytosol] -> ADP [cytosol] + H+ [cytosol] + Pi [cytosol] + hyocholic acid [extracellular]
   Genes: ABCB11 or ABCC3
   Evidence: PMID 17404808, 19498215 Closed in the default model.

4029. MAR10119
   2 Na+ [extracellular] + hyocholic acid [extracellular] -> 2 Na+ [cytosol] + hyocholic acid [cytosol]
   Genes: SLC10A1
   Evidence: PMID 17404808, 19498215 Closed in the default model.

4030. MAR10110
   ATP [cytosol] + H2O [cytosol] + dehydrocholic acid [cytosol] -> ADP [cytosol] + H+ [cytosol] + Pi [cytosol] + dehydrocholic acid [extracellular]
   Genes: ABCB11 or ABCC3
   Evidence: PMID 17404808, 19498215 Closed in the default model.

4031. MAR10120
   2 Na+ [extracellular] + dehydrocholic acid [extracellular] -> 2 Na+ [cytosol] + dehydrocholic acid [cytosol]
   Genes: SLC10A1
   Evidence: PMID 17404808, 19498215 Closed in the default model.

4032. MAR10125
   ATP [cytosol] + H2O [cytosol] + tauro-hyodeoxycholic acid [cytosol] -> ADP [cytosol] + H+ [cytosol] + Pi [cytosol] + tauro-hyodeoxycholic acid [extracellular]
   Genes: ABCB11 or ABCC3
   Evidence: PMID 17404808, 19498215 Closed in the default model.

4033. MAR10127
   2 Na+ [extracellular] + tauro-hyodeoxycholic acid [extracellular] -> 2 Na+ [cytosol] + tauro-hyodeoxycholic acid [cytosol]
   Genes: SLC10A1
   Evidence: PMID 17404808, 19498215 Closed in the default model.

Boundary reactions, extracellular, both ways: lathosterol.